One subsystem of sf301 (PaulineGHG/aucomana), a genome-scale metabolic model of an organism or community that the file does not name: 3 reactions and 5 genes.

1. tetrahydropteroyltriglutamate methyltransferase
   5-methyltetrahydropteroyl tri-L-glutamate + seleno-L-homocysteine → L-selenomethionine + tetrahydropteroyl tri-L-glutamate  (cytosol)
   Genes: SF3907

2. serine acetyltransferase
   L-serine + acetyl-CoA → O-acetyl-L-serine + coenzyme A  (cytosol)
   Genes: SF3646

3. O3-Acetyl-L-serine acetate-lyase (adding hydrogen sulfide)
   O-acetyl-L-serine + hydrogen selenide → acetate + H+ + L-selenocysteine  (cytosol)
   Genes: (SF2469) or (SF2476) or (SF2560)

Genes: SF2469, SF2476, SF2560, SF3907, SF3646

Subsystem: seleno-amino acid biosynthesis (plants)